Vitamin B6 metabolism in Listeria monocytogenes serotype 1/2a str. 10-0933
Subsystem of 1196169.3 (emmamglass/PATHGENN), a genome-scale metabolic model of Listeria monocytogenes serotype 1/2a str. 10-0933. It holds 12 reactions and 10 genes.
The model file names no subsystems; reactions are grouped by the subsystem or pathway that their identifiers have in BiGG, VMH, KEGG or MetaCyc, so a group may be only a fragment of its pathway.
Gene identifiers with a prefix, such as gma:AciX8_4547, appear to be sequence matches in KEGG and can belong to other species.

- Pyridoxol + NADP ⇌ Pyridoxal + NADPH + H+ in the cytosol. PYRIDOXINE-4-DEHYDROGENASE-RXN (EC 1.1.1.65), encoded by gma:AciX8_4547 or bur:Bcep18194_B2855 or halq:Hrr1229_015230 or sli:Slin_6541.
- ATP + Pyridoxal ⇌ Pyridoxal phosphate + ADP + H+ in the cytosol. Rxnbwi-11.D (EC 2.7.1.35), encoded by rsk:RSKD131_0231 or lmo:lmo0662.
- ATP + Pyridoxol ⇌ Pyridoxine phosphate + ADP + H+ in the cytosol. 2.7.1.35 (Plastidal) (EC 2.7.1.-), encoded by rsk:RSKD131_0231 or lmo:lmo0662.
- O2 + Pyridoxine phosphate → Pyridoxal phosphate + H2O2 in the cytosol. 1.4.3.5 (Plastidal), encoded by metz:METMT2_0748.
- PM + ATP ⇌ Pyridoxamine phosphate + ADP + H+ in the cytosol. 2.7.1.35 (Plastidal), encoded by rsk:RSKD131_0231 or lmo:lmo0662.
- H2O + O2 + Pyridoxamine phosphate → NH3 + Pyridoxal phosphate + H2O2 in the cytosol. 1.4.3.5 (Plastidal), encoded by metz:METMT2_0748.
- 4-(Phosphonooxy)-threonine + NAD ⇌ 2-Amino-3-oxo-4-phosphonooxybutyrate + NADH + H+ in the cytosol. NAD-dependent threonine 4-phosphate dehydrogenase (EC 1.1.1.262), encoded by rhj:HZY79_12550.
- H+ + 2-Amino-3-oxo-4-phosphonooxybutyrate → 3-Amino-2-oxopropyl phosphate + CO2 in the cytosol. rxn05116, encoded by rhj:HZY79_12550.
- 4-(Phosphonooxy)-threonine + 2-Oxoglutarate ⇌ 2-Oxo-3-hydroxy-4-phosphobutanoate + L-Glutamate in the cytosol. O-Phospho-4-hydroxy-L-threonine:2-oxoglutarate aminotransferase (EC 2.6.1.52), encoded by lmn:LM5578_0032.
- O2 + Pyridoxol → H2O2 + Pyridoxal in the cytosol. Pyridoxine:oxygen oxidoreductase (deaminating) (EC 1.1.3.12, 1.4.3.5), encoded by metz:METMT2_0748.
- PM + H2O + O2 → NH3 + H2O2 + Pyridoxal in the cytosol. Pyridoxamine:oxygen oxidoreductase (deaminating) (EC 1.4.3.5), encoded by metz:METMT2_0748.
- H2O + 4-(Phosphonooxy)-threonine → 4-Hydroxy-L-threonine + Phosphate in the cytosol. O-Phospho-4-hydroxy-L-threonine phospho-lyase (adding water) (EC 4.2.3.1), encoded by lmo:lmo2546.